reduced_model_S19 (LewisLabUCSD/iCHO3K): UBIQUINONE AND OTHER TERPENOID-QUINONE SYNTHESIS
Organism: an organism or community that the file does not name
19 reactions and 7 genes.

reaction | equation | compartment | EC | gene rule | PMID
SQOR2m: Sulfide:quinone oxidoreductase, mitochondrial | 2 H+ + ubiquinone-10 + reduced glutathione + hydrosulfide → ubiquinol-10 + s-sulfanylglutathione | mitochondrion | - | Sqor | -
SQORm: Sulfide:quinone oxidoreductase, mitochondrial | ubiquinone-10 + hydrosulfide + hydrogen cyanide → ubiquinol-10 + thiocyanate | mitochondrion | - | Sqor | -
34HPLFM: 3,4 Hydroxyphenyl lactate formation | H+ + NADH + 3-(4-hydroxyphenyl)pyruvate → NAD+ + 3 4 hydroxyphenyl lactate c9h9o4 | mitochondrion | 1.1.1.222, 1.1.1.237 | Mdh2 | -
T4HCINNMFM: 4-hydroxycinnamate formation | 3 4 hydroxyphenyl lactate c9h9o4 → h2o + 4-Coumarate | mitochondrion | 4.2.1.- | - | -
COUCOAFm: p-coumaroyl-CoA formation | CoA + atp c10h12n5o13p3 + 4-Coumarate → amp c10h12n5o7p + diphosphate + p coumaroyl coa c30h38n7o18p3s1 | mitochondrion | 6.2.1.12 | - | -
4HBZCOAFm: 4-hydroxybenzoyl-CoA formation | h2o + CoA + NAD+ + p coumaroyl coa c30h38n7o18p3s1 → acetyl-coa + H+ + NADH + 4 hydroxybenoyl coa c28h36n7o18p3s | mitochondrion | - | - | -
4HBZFm: 4-hydroxybenzoate formation | h2o + 4 hydroxybenoyl coa c28h36n7o18p3s → CoA + H+ + 4-hydroxybenzoate | mitochondrion | 3.1.2.23 | - | -
HBZOPT10m: Hydroxybenzoate Decaprenyltransferase | all trans decaprenyl diphosphate + 4-hydroxybenzoate → diphosphate + 3-decaprenyl-4-hydroxybenzoate | mitochondrion | 2.5.1.39 | Coq2 | -
3DPHBH2: Hydroxylation of 3-Decaprenyl-4-hydroxybenzoate (NADPH) | H+ + o2 + NADPH + 3-decaprenyl-4-hydroxybenzoate → h2o + NADP+ + 3-decaprenyl-4,5-dihdydroxybenzoate | mitochondrion | - | Coq6 | -
DHDPBMTm: dihydroxydecaprenylbenzoate methyltransferase | s-adenosyl-l-methionine + 3-decaprenyl-4,5-dihdydroxybenzoate → H+ + s-adenosyl-l-homocysteine + 3-decaprenyl-4-hydroxy-5-methoxybenzoate | mitochondrion | - | Coq3 | -
DPHMBDCm: 3-Decaprenyl-4-hydroxy-5-methoxybenzoate decarboxylation | H+ + 3-decaprenyl-4-hydroxy-5-methoxybenzoate → co2 + 2-decaprenyl-6-methoxyphenol | mitochondrion | 4.1.1 | - | -
COQ6m: Ubiquinone biosynthesis monooxgenase COQ6 | o2 + 2-decaprenyl-6-methoxyphenol → h2o + 2-decaprenyl-6-methoxy-1,4-benzoquinone | mitochondrion | - | Coq6 | -
COQ5m: Ubiquinone biosynthesis methyltransferase COQ5 | s-adenosyl-l-methionine + 2-decaprenyl-6-methoxy-1,4-benzoquinone → H+ + s-adenosyl-l-homocysteine + 2-decaprenyl-3-methyl-6-methoxy-1,4-benzoquinone | mitochondrion | - | Coq5 | -
COQ7m: Ubiquinone biosynthesis COQ7 | H+ + o2 + NADPH + 2-decaprenyl-3-methyl-6-methoxy-1,4-benzoquinone → h2o + NADP+ + 2-decaprenyl-3-methyl-5-hydroxy-6-methoxy-1,4-benzoquinone | mitochondrion | - | Coq7 | -
COQ3m: methyltransferase COQ3 | s-adenosyl-l-methionine + 2-decaprenyl-3-methyl-5-hydroxy-6-methoxy-1,4-benzoquinone → H+ + ubiquinone-10 + s-adenosyl-l-homocysteine | mitochondrion | - | Coq3 | -
HMR_6907: HMR 6907 | 3 H+ + o2 + NADPH + 2-decaprenyl-6-methoxyphenol → h2o + NADP+ + 2-methoxy-6-all trans-decaprenyl-2-methoxy-1,4-benzoquinol | mitochondrion | - | Coq6 | -
HMR_6908: 2-Methoxy-6-Polyprenyl-1, 4-Benzoquinol Methylase | s-adenosyl-l-methionine + 2-methoxy-6-all trans-decaprenyl-2-methoxy-1,4-benzoquinol → H+ + s-adenosyl-l-homocysteine + 6-methoxy-3-methyl-2-all-trans-decaprenyl-1,4-benzoquinol | mitochondrion | - | Coq5 | -
HMR_6909: HMR 6909 | H+ + o2 + NADPH + 6-methoxy-3-methyl-2-all-trans-decaprenyl-1,4-benzoquinol → h2o + NADP+ + 3-demethylubiquinol-10 | mitochondrion | - | Coq7 | -
HMR_6910: 3-Demethylubiquinol 3-O-Methyltransferase | s-adenosyl-l-methionine + 3-demethylubiquinol-10 → 3 H+ + ubiquinol-10 + s-adenosyl-l-homocysteine | mitochondrion | - | Coq3 | -